Latilactobacillus_fuchuensis_ELA214068_testmultiplegenomes (TheMEMOLab/SalmonMicrobialGenomeAtlas_SMGA): Pyrimidine synthesis
Organism: Latilactobacillus fuchuensis
21 reactions and 11 genes.

reaction | equation | compartment | EC | gene rule | PMID
Carbamoyl-Phosphate Synthase (Glutamine-Hydrolysing) | 2 ATP + L-glutamine + Water + Bicarbonate => 2 ADP + Carbamoyl phosphate + L-glutamate + 2 proton + hydrogenphosphate | cytosol | 6.3.5.5 | Latilactobacillus_fuchuensis_ELA214068__testmultiplegenomes.RAST.CDS.249 and Latilactobacillus_fuchuensis_ELA214068__testmultiplegenomes.RAST.CDS.248 | -
aspartate carbamoyltransferase | L-aspartate + Carbamoyl phosphate => N-Carbamoyl-L-aspartate + proton + hydrogenphosphate | cytosol | 2.1.3.2 | Latilactobacillus_fuchuensis_ELA214068__testmultiplegenomes.RAST.CDS.251 | -
Dihydroorotase | (S)-dihydroorotate + Water <=> N-Carbamoyl-L-aspartate + proton | cytosol | 3.5.2.3 | Latilactobacillus_fuchuensis_ELA214068__testmultiplegenomes.RAST.CDS.250 | -
CTP Synthase (Glutamine) | ATP + L-glutamine + Water + UTP => ADP + CTP + L-glutamate + 2 proton + hydrogenphosphate | cytosol | 6.3.4.2 | Latilactobacillus_fuchuensis_ELA214068__testmultiplegenomes.RAST.CDS.685 | -
dihydoorotic acid dehydrogenase NAD | (S)-dihydroorotate + Nicotinamide adenine dinucleotide <=> proton + Nicotinamide adenine dinucleotide - reduced + Orotate | cytosol | - | Latilactobacillus_fuchuensis_ELA214068__testmultiplegenomes.RAST.CDS.247 or (Latilactobacillus_fuchuensis_ELA214068__testmultiplegenomes.RAST.CDS.245 or Latilactobacillus_fuchuensis_ELA214068__testmultiplegenomes.RAST.CDS.246) | -
Orotidine-5-phosphate pyrophosphate phosphoribosyltransferase | Orotate + 5-Phospho-alpha-D-ribose 1-diphosphate => Orotidine 5-phosphate + Diphosphate | cytosol | - | Latilactobacillus_fuchuensis_ELA214068__testmultiplegenomes.RAST.CDS.243 | -
Orotidine-5-Phosphate Decarboxylase | proton + Orotidine 5-phosphate => Carbon dioxide + UMP | cytosol | 4.1.1.23 | Latilactobacillus_fuchuensis_ELA214068__testmultiplegenomes.RAST.CDS.244 | -
Uridine Kinase (ATP:Uridine) | ATP + Uridine => ADP + proton + UMP | cytosol | 2.7.1.213, 2.7.1.48 | Latilactobacillus_fuchuensis_ELA214068__testmultiplegenomes.RAST.CDS.1233 | -
cytidine kinase (dCTP:Cytidine) | Cytidine + dCTP => CMP + dCDP + proton | cytosol | - | Latilactobacillus_fuchuensis_ELA214068__testmultiplegenomes.RAST.CDS.1233 | -
cytidine kinase (dUTP:Cytidine) | Cytidine + dUTP => CMP + dUDP + proton | cytosol | - | Latilactobacillus_fuchuensis_ELA214068__testmultiplegenomes.RAST.CDS.1233 | -
cytidine kinase (dATP:Cytidine) | Cytidine + dATP => CMP + dADP + proton | cytosol | - | Latilactobacillus_fuchuensis_ELA214068__testmultiplegenomes.RAST.CDS.1233 | -
cytidine kinase (dGTP:Cytidine) | Cytidine + dGTP => CMP + dGDP + proton | cytosol | - | Latilactobacillus_fuchuensis_ELA214068__testmultiplegenomes.RAST.CDS.1233 | -
cytidine kinase (dTTP:Cytidine) | Cytidine + dTTP => CMP + dTDP + proton | cytosol | - | Latilactobacillus_fuchuensis_ELA214068__testmultiplegenomes.RAST.CDS.1233 | -
uridine kinase (GTP:Uridine) | GTP + Uridine => GDP + proton + UMP | cytosol | 2.7.1.48 | Latilactobacillus_fuchuensis_ELA214068__testmultiplegenomes.RAST.CDS.1233 | -
uridine kinase (ITP:Uridine) | ITP(3-) + Uridine => proton + IDP(3-) + UMP | cytosol | 2.7.1.48 | Latilactobacillus_fuchuensis_ELA214068__testmultiplegenomes.RAST.CDS.1233 | -
uridine kinase (UTP:Uridine) | Uridine + UTP => proton + UDP + UMP | cytosol | - | Latilactobacillus_fuchuensis_ELA214068__testmultiplegenomes.RAST.CDS.1233 | -
uridine kinase (dCTP:Uridine) | dCTP + Uridine => dCDP + proton + UMP | cytosol | - | Latilactobacillus_fuchuensis_ELA214068__testmultiplegenomes.RAST.CDS.1233 | -
uridine kinase (dUTP:Uridine) | dUTP + Uridine => dUDP + proton + UMP | cytosol | - | Latilactobacillus_fuchuensis_ELA214068__testmultiplegenomes.RAST.CDS.1233 | -
uridine kinase (dATP:Uridine) | dATP + Uridine => dADP + proton + UMP | cytosol | - | Latilactobacillus_fuchuensis_ELA214068__testmultiplegenomes.RAST.CDS.1233 | -
uridine kinase (dGTP:Uridine) | dGTP + Uridine => dGDP + proton + UMP | cytosol | - | Latilactobacillus_fuchuensis_ELA214068__testmultiplegenomes.RAST.CDS.1233 | -
uridine kinase (dTTP:Uridine) | dTTP + Uridine => dTDP + proton + UMP | cytosol | - | Latilactobacillus_fuchuensis_ELA214068__testmultiplegenomes.RAST.CDS.1233 | -

Genes: Latilactobacillus_fuchuensis_ELA214068__testmultiplegenomes.RAST.CDS.251, Latilactobacillus_fuchuensis_ELA214068__testmultiplegenomes.RAST.CDS.249, Latilactobacillus_fuchuensis_ELA214068__testmultiplegenomes.RAST.CDS.248, Latilactobacillus_fuchuensis_ELA214068__testmultiplegenomes.RAST.CDS.685, Latilactobacillus_fuchuensis_ELA214068__testmultiplegenomes.RAST.CDS.247, Latilactobacillus_fuchuensis_ELA214068__testmultiplegenomes.RAST.CDS.245, Latilactobacillus_fuchuensis_ELA214068__testmultiplegenomes.RAST.CDS.246, Latilactobacillus_fuchuensis_ELA214068__testmultiplegenomes.RAST.CDS.250, Latilactobacillus_fuchuensis_ELA214068__testmultiplegenomes.RAST.CDS.244, Latilactobacillus_fuchuensis_ELA214068__testmultiplegenomes.RAST.CDS.243, Latilactobacillus_fuchuensis_ELA214068__testmultiplegenomes.RAST.CDS.1233